fatty acid beta-oxidation II (peroxisome) in Nostoc punctiforme
Subsystem of Nostoc-punctiforme (paromita98/RECONSTRUCTION-OF-GENOME-SCALE-METABOLIC-MODEL), a genome-scale metabolic model of Nostoc punctiforme. It holds 60 reactions and 1 gene.

1. Succinyl-CoA:acetyl-CoA C-acyltransferase, EC 2.3.1.16
   CoA + 3-Oxoadipyl-CoA -> Acetyl-CoA + Succinyl-CoA  (cytosol)

2. acetyl-CoA:propanoyl-CoA 2-C-acetyltransferase, EC 2.3.1.16
   Acetyl-CoA + Propionyl-CoA <-> CoA + 2-Methylacetoacetyl-CoA  (cytosol)

3. butanoyl-CoA:acetyl-CoA C-butanoyltransferase, EC 2.3.1.16
   Acetyl-CoA + Butyryl-CoA <-> CoA + 3-Oxohexanoyl-CoA  (cytosol)

4. (S)-Hydroxyhexanoyl-CoA:NAD+ oxidoreductase, EC 1.1.1.35
   NAD + (S)-Hydroxyhexanoyl-CoA <-> H+ + NADH + 3-Oxohexanoyl-CoA  (cytosol)
   Genes: NC_010628_1_4313348_4312551

5. Octanoyl-CoA:acetyl-CoA C-acyltransferase, EC 2.3.1.16
   Acetyl-CoA + Octanoyl-CoA <-> CoA + 3-Oxodecanoyl-CoA  (cytosol)

6. (S)-Hydroxydecanoyl-CoA:NAD+ oxidoreductase, EC 1.1.1.35
   NAD + (S)-Hydroxydecanoyl-CoA <-> H+ + NADH + 3-Oxodecanoyl-CoA  (cytosol)
   Genes: NC_010628_1_4313348_4312551

7. myristoyl-CoA:acetylCoA C-myristoyltransferase, EC 2.3.1.16
   Acetyl-CoA + Myristoyl-CoA <-> CoA + 3-Oxopalmitoyl-CoA  (cytosol)

8. (S)-3-Hydroxyhexadecanoyl-CoA:NAD+ oxidoreductase, EC 1.1.1.35
   NAD + (S)-3-Hydroxyhexadecanoyl-CoA <-> H+ + NADH + 3-Oxopalmitoyl-CoA  (cytosol)
   Genes: NC_010628_1_4313348_4312551

9. Decanoyl-CoA:acetyl-CoA C-acyltransferase, EC 2.3.1.16
   Acetyl-CoA + Decanoyl-CoA <-> CoA + 3-Oxododecanoyl-CoA  (cytosol)

10. (S)-3-Hydroxydodecanoyl-CoA:NAD+ oxidoreductase, EC 1.1.1.35
   NAD + (S)-3-Hydroxydodecanoyl-CoA <-> H+ + NADH + 3-Oxododecanoyl-CoA  (cytosol)
   Genes: NC_010628_1_4313348_4312551

11. Hexanoyl-CoA:acetyl-CoA C-acyltransferase, EC 2.3.1.16
   Acetyl-CoA + Hexanoyl-CoA <-> CoA + 3-Oxooctanoyl-CoA  (cytosol)

12. (S)-Hydroxyoctanoyl-CoA:NAD+ oxidoreductase, EC 1.1.1.35
   NAD + (S)-Hydroxyoctanoyl-CoA <-> H+ + NADH + 3-Oxooctanoyl-CoA  (cytosol)
   Genes: NC_010628_1_4313348_4312551

13. rxn03796, EC 2.3.1.16
   CoA + Benzoyl acetyl-CoA <-> H+ + Acetyl-CoA + Benzoyl-CoA  (cytosol)

14. Acyl-CoA:acetyl-CoA C-acyltransferase, EC 2.3.1.16
   Acetyl-CoA + Acyl-CoA <-> CoA + 3-Oxoacyl-CoA  (cytosol)

15. (3S)-3-Hydroxyacyl-CoA:NAD+ oxidoreductase, EC 1.1.1.35
   NAD + (S)-3-Hydroxyacyl-CoA <-> H+ + NADH + 3-Oxoacyl-CoA  (cytosol)
   Genes: NC_010628_1_4313348_4312551

16. Lauroyl-CoA:acetyl-CoA C-acyltransferase, EC 2.3.1.16
   Acetyl-CoA + Lauroyl-CoA <-> CoA + 3-Oxotetradecanoyl-CoA  (cytosol)

17. (S)-3-Hydroxytetradecanoyl-CoA:NAD+ oxidoreductase, EC 1.1.1.35
   H+ + NADH + 3-Oxotetradecanoyl-CoA -> NAD + (S)-3-Hydroxytetradecanoyl-CoA  (cytosol)
   Genes: NC_010628_1_4313348_4312551

18. (S)-3-Hydroxytetradecanoyl-CoA hydro-lyase, EC 4.2.1.17
   (S)-3-Hydroxytetradecanoyl-CoA <-> H2O + (2E)-Tetradecenoyl-CoA  (cytosol)

19. rxn07681, EC 2.3.1.16
   Acetyl-CoA + OPC6-CoA <-> CoA + 3-Oxo-OPC8-CoA  (cytosol)

20. rxn07680, EC 1.1.1.35
   NAD + 3-Hydroxy-OPC8-CoA <-> H+ + NADH + 3-Oxo-OPC8-CoA  (cytosol)
   Genes: NC_010628_1_4313348_4312551

21. rxn07685, EC 2.3.1.16
   Acetyl-CoA + OPC4-CoA <-> CoA + 3-Oxo-OPC6-CoA  (cytosol)

22. rxn07684, EC 1.1.1.35
   NAD + 3-Hydroxy-OPC6-CoA <-> H+ + NADH + 3-Oxo-OPC6-CoA  (cytosol)
   Genes: NC_010628_1_4313348_4312551

23. rxn07689, EC 2.3.1.16
   Acetyl-CoA + (+)-7-Isojasmonic acid CoA <-> CoA + 3-Oxo-OPC4-CoA  (cytosol)

24. rxn07688, EC 1.1.1.35
   NAD + 3-Hydroxy-OPC4-CoA <-> H+ + NADH + 3-Oxo-OPC4-CoA  (cytosol)
   Genes: NC_010628_1_4313348_4312551

25. rxn07727, EC 2.3.1.16
   Acetyl-CoA + (4Z,7Z,10Z,13Z,16Z,19Z)-Docosahexaenoyl-CoA <-> CoA + (6Z,9Z,12Z,15Z,18Z,21Z)-3-Oxotetracosahexa-6,9,12,15,18,21-enoyl-CoA  (cytosol)

26. rxn07743, EC 2.3.1.16
   Acetyl-CoA + (4Z,7Z,10Z,13Z,16Z)-Docosapentaenoyl-CoA <-> CoA + (6Z,9Z,12Z,15Z,18Z)-3-Oxotetracosapenta-6,9,12,15,18-enoyl-CoA  (cytosol)

27. 7-methyl-3-oxo-6-octenoyl-CoA:acetyl-CoA C-acyltransferase, EC 2.3.1.16
   CoA + 7-Methyl-3-oxo-6-octenoyl-CoA <-> Acetyl-CoA + 5-Methylhex-4-enoyl-CoA  (cytosol)

28. 3-methylcrotonyl-CoA:acetyl-CoA C-acyltransferase, EC 2.3.1.16
   CoA + 5-Methyl-3-oxo-4-hexenoyl-CoA <-> H+ + Acetyl-CoA + Dimethylacryloyl-CoA  (cytosol)

29. 3-Hydroxyisopentyl-CoA hydro-lyase, EC 4.2.1.17
   3-Hydroxyisovaleryl-CoA <-> H2O + H+ + Dimethylacryloyl-CoA  (cytosol)

30. (S)-3-Hydroxybutanoyl-CoA:NAD+ oxidoreductase, EC 1.1.1.35
   NAD + (S)-3-Hydroxybutyryl-CoA <-> H+ + NADH + Acetoacetyl-CoA  (cytosol)
   Genes: NC_010628_1_4313348_4312551

31. 3-Hydroxypropionyl-CoA hydro-lyase, EC 4.2.1.116
   3-Hydroxypropanoyl-CoA <-> H2O + Acrylyl-CoA  (cytosol)

32. (S)-3-Hydroxydodecanoyl-CoA hydro-lyase, EC 4.2.1.17
   (S)-3-Hydroxydodecanoyl-CoA <-> H2O + (2E)-Dodecenoyl-CoA  (cytosol)

33. (2S,3S)-3-Hydroxy-2-methylbutanoyl-CoA hydro-liase, EC 4.2.1.17
   2-methyl-3-hydroxy-butyryl-CoA <-> H2O + Tiglyl-CoA  (cytosol)

34. Enoyl-CoA-hydratase-1, EC 4.2.1.17
   H2O + H+ + Tiglyl-CoA <-> 3-Hydroxy-2-methyl-butyryl-CoA  (cytosol)

35. (S)-3-Hydroxyisobutyryl-CoA hydro-lyase, EC 4.2.1.17
   H2O + Methacrylyl-CoA <-> (S)-3-Hydroxyisobutyryl-CoA  (cytosol)

36. (S)-3-Hydroxyhexadecanoyl-CoA hydro-lyase, EC 4.2.1.17
   (S)-3-Hydroxyhexadecanoyl-CoA <-> H2O + (2E)-Hexadecenoyl-CoA  (cytosol)

37. (S)-Hydroxydecanoyl-CoA hydro-lyase, EC 4.2.1.17
   (S)-Hydroxydecanoyl-CoA <-> H2O + (2E)-Decenoyl-CoA  (cytosol)

38. (S)-Hydroxyoctanoyl-CoA hydro-lyase, EC 4.2.1.17
   (S)-Hydroxyoctanoyl-CoA <-> H2O + (2E)-Octenoyl-CoA  (cytosol)

39. (S)-Hydroxyhexanoyl-CoA hydro-lyase, EC 4.2.1.17
   (S)-Hydroxyhexanoyl-CoA <-> H2O + (2E)-Hexenoyl-CoA  (cytosol)

40. 3alpha,7alpha,24-trihydroxy-5beta-cholestanoyl-CoA:NAD+ oxidoreductase, EC 1.1.1.35
   NAD + 3alpha,7alpha,24-Trihydroxy-5beta-cholestanoyl-CoA <-> H+ + NADH + 3alpha,7alpha-Dihydroxy-5beta-24-oxocholestanoyl-CoA  (cytosol)
   Genes: NC_010628_1_4313348_4312551

41. acetyl-CoA C-acyltransferase, putative / 3-ketoacyl-CoA thiolase, putative, EC 2.3.1.16
   CoA + 3alpha,7alpha-Dihydroxy-5beta-24-oxocholestanoyl-CoA -> Propionyl-CoA + Chenodeoxyglycocholoyl-CoA  (cytosol)

42. 3alpha,7alpha,12alpha,24-tetrahydroxy-5beta-cholestanoyl-CoA:NAD+ oxidoreductase, EC 1.1.1.35
   NAD + 3alpha,7alpha,12alpha,24-Tetrahydroxy-5beta-cholestanoyl-CoA <-> H+ + NADH + 3alpha,7alpha,12alpha-Trihydroxy-5beta-24-oxocholestanoyl-CoA  (cytosol)
   Genes: NC_010628_1_4313348_4312551

43. 3alpha,7alpha,12alpha,24-tetrahydroxy-5beta-cholestanoyl-CoA:NAD+ oxidoreductase, EC 1.1.1.35
   NAD + (24R,25R)-3alpha,7alpha,12alpha,24-Tetrahydroxy-5beta-cholestan-26- oyl-CoA <-> H+ + NADH + 3alpha,7alpha,12alpha-Trihydroxy-5beta-24-oxocholestanoyl-CoA  (cytosol)
   Genes: NC_010628_1_4313348_4312551

44. (3S)-3-Hydroxyacyl-CoA:NAD+ oxidoreductase, EC 1.1.1.35
   NAD + (Hydroxymethylphenyl)succinyl-CoA <-> H+ + NADH + Benzoylsuccinyl-CoA  (cytosol)
   Genes: NC_010628_1_4313348_4312551

45. cis-2-Methyl-5-isopropylhexa-2,5-dienoyl-CoA hydro-lyase, EC 4.2.1.17
   H2O + cis-2-Methyl-5-isopropylhexa-2,5-dienoyl-CoA <-> 3-Hydroxy-2,6-dimethyl-5-methylene-heptanoyl-CoA  (cytosol)

46. trans-2-Methyl-5-isopropylhexa-2,5-dienoyl-CoA hydro-lyase, EC 4.2.1.17
   H2O + trans-2-Methyl-5-isopropylhexa-2,5-dienoyl-CoA <-> 3-Hydroxy-2,6-dimethyl-5-methylene-heptanoyl-CoA  (cytosol)

47. (S)-3-hydroxyacyl-CoA:NAD+ oxidoreductase, EC 1.1.1.35
   H+ + NADH + 3-Oxoadipyl-CoA -> NAD + (3S)-3-Hydroxyadipyl-CoA  (cytosol)
   Genes: NC_010628_1_4313348_4312551

48. (3S)-3-hydroxyacyl-CoA hydro-lyase, EC 4.2.1.17
   H2O + 5-Carboxy-2-pentenoyl-CoA <-> H+ + (3S)-3-Hydroxyadipyl-CoA  (cytosol)

49. (3S)-3-Hydroxyacyl-CoA hydro-lyase, EC 4.2.1.17
   (S)-3-Hydroxyacyl-CoA <-> H2O + trans-2-Enoyl-CoA  (cytosol)

50. (3R)-3-Hydroxyacyl-CoA hydro-lyase, EC 4.2.1.17
   (R)-3-Hydroxyacyl-CoA <-> H2O + cis-2,3-Dehydroacyl-CoA  (cytosol)

51. rxn07679, EC 4.2.1.17
   3-Hydroxy-OPC8-CoA <-> H2O + trans-2-Enoyl-OPC8-CoA  (cytosol)

52. rxn07683, EC 4.2.1.17
   3-Hydroxy-OPC6-CoA <-> H2O + trans-2-Enoyl-OPC6-CoA  (cytosol)

53. rxn07687, EC 4.2.1.17
   3-Hydroxy-OPC4-CoA <-> H2O + trans-2-Enoyl-OPC4-CoA  (cytosol)

54. 3-hydroxy-5-methylhex-4-enoyl-CoA hydro-lyase, EC 4.2.1.17
   H2O + (2E)-5-Methylhexa-2,4-dienoyl-CoA <-> 3-Hydroxy-5-methylhex-4-enoyl-CoA  (cytosol)

55. 3-hydroxy-5-methylhex-4-enoyl-CoA:NAD+ oxidoreductase, EC 1.1.1.35
   NAD + 3-Hydroxy-5-methylhex-4-enoyl-CoA <-> H+ + NADH + 5-Methyl-3-oxo-4-hexenoyl-CoA  (cytosol)
   Genes: NC_010628_1_4313348_4312551

56. 3-hydroxyacyl-CoA dehydratase (3-hydroxyoctadecanoyl-CoA), EC 4.2.1.17
   (S)-3-Hydroxyoctadecanoyl-CoA <-> H2O + (2E)-Octadecenoyl-CoA  (cytosol)

57. 3-hydroxyacyl-CoA dehydrogenase (3-oxooctadecanoyl-CoA), EC 1.1.1.35
   NAD + (S)-3-Hydroxyoctadecanoyl-CoA -> H+ + NADH + 3-Oxostearoyl-CoA  (cytosol)
   Genes: NC_010628_1_4313348_4312551

58. 3-ketoacyl-CoA thiolase, EC 2.3.1.16
   CoA + 3-Oxostearoyl-CoA -> H+ + Acetyl-CoA + Palmitoyl-CoA  (cytosol)

59. Enoyl-CoA hydratase, EC 4.2.1.17
   H2O + H+ + Methacrylyl-CoA <-> 3-Hydroxyisobutyryl-CoA  (cytosol)

60. 3-Hydroxy-2-methylpropanoate:NAD+ oxidoreductase, EC 1.1.1.35
   NAD + (2R)-3-hydroxy-2-methylpropanoate <-> H+ + NADH + (2S)-2-methyl-3-oxopropanoate  (cytosol)
   Genes: NC_010628_1_4313348_4312551